749551.3 (emmamglass/ProbioticsAndWomensHealth): genome-scale metabolic model of Centipeda artemidis F0399
File 749551.3.sbml in the GitHub repository emmamglass/ProbioticsAndWomensHealth.

The model has 985 reactions, 1062 metabolites and 745 genes. Metabolites by compartment: cytosol 1014, extracellular 48.
The model file names no subsystems; reactions are grouped by the subsystem or pathway that their identifiers have in BiGG, VMH, KEGG or MetaCyc, so a group may be only a fragment of its pathway.

Subsystems (reactions, genes):
- Reactions with no subsystem: 90, 112
- Purine metabolism: 68, 61
- Pyrimidine metabolism: 58, 42
- Exchange and demand reactions: 49, 0
- Porphyrin and chlorophyll metabolism: 40, 44
- Transport: 40, 0
- Fatty acid biosynthesis: 32, 9
- Cysteine and methionine metabolism: 29, 28
- Arginine and proline metabolism: 28, 22
- Glycolysis / Gluconeogenesis: 25, 36
- Glycine, serine and threonine metabolism: 21, 24
- Phenylalanine, tyrosine and tryptophan biosynthesis: 19, 27
- Fructose and mannose metabolism: 19, 33
- Lipopolysaccharide biosynthesis: 17, 23
- Ubiquinone and other terpenoid-quinone biosynthesis: 17, 21
- Valine, leucine and isoleucine biosynthesis: 16, 11
- Folate biosynthesis: 15, 18
- Amino sugar and nucleotide sugar metabolism: 15, 15
- Starch and sucrose metabolism: 14, 18
- Pentose phosphate pathway: 14, 18
- Alanine, aspartate and glutamate metabolism: 13, 20
- Nicotinate and nicotinamide metabolism: 12, 15
- Pantothenate and CoA biosynthesis: 12, 12
- Lysine biosynthesis: 12, 12
- Valine, leucine and isoleucine degradation: 12, 11
- Galactose metabolism: 11, 12
- Riboflavin metabolism: 10, 10
- Terpenoid backbone biosynthesis: 10, 13
- Methane metabolism: 10, 15
- Pyruvate metabolism: 9, 15
- Thiamine metabolism: 9, 10
- Glycerophospholipid metabolism: 9, 7
- Pentose and glucuronate interconversions: 9, 8
- Chlorocyclohexane and chlorobenzene degradation: 9, 2
- Glycerolipid metabolism: 8, 7
- Aminobenzoate degradation: 8, 8
- Chloroalkane and chloroalkene degradation: 8, 12
- Glyoxylate and dicarboxylate metabolism: 8, 10
- One carbon pool by folate: 8, 9
- Nitrogen metabolism: 7, 21
- Selenocompound metabolism: 7, 19
- Drug metabolism - other enzymes: 7, 7
- Phenylalanine metabolism: 7, 10
- Glutathione metabolism: 7, 4
- Butanoate metabolism: 7, 4
- Peptidoglycan biosynthesis: 6, 8
- Streptomycin biosynthesis: 6, 9
- Tryptophan metabolism: 6, 6
- Vitamin B6 metabolism: 6, 5
- Glucosinolate biosynthesis: 6, 1
- Biotin metabolism: 5, 5
- Citrate cycle (TCA cycle): 5, 13
- Cyanoamino acid metabolism: 5, 5
- Propanoate metabolism: 4, 4
- Histidine metabolism: 4, 4
- Inositol phosphate metabolism: 3, 2
- D-Glutamine and D-glutamate metabolism: 3, 3
- Ascorbate and aldarate metabolism: 3, 3
- Drug metabolism - cytochrome P450: 3, 2
- Fatty Acid Degradation: 3, 4
- Phenylpropanoid biosynthesis: 3, 4
- Sulfur metabolism: 3, 4
- Nitrotoluene degradation: 3, 1
- Phosphonate and phosphinate metabolism: 3, 4
- Limonene and pinene degradation: 2, 4
- Butirosin and neomycin biosynthesis: 2, 2
- Carbon fixation in photosynthetic organisms: 2, 4
- D-Alanine metabolism: 2, 2
- Naphthalene degradation: 2, 2
- Tyrosine metabolism: 2, 3
- Taurine and hypotaurine metabolism: 2, 2
- Styrene degradation: 2, 2
- molybdenum cofactor biosynthesis: 2, 6
- Aminoacyl-tRNA biosynthesis: 2, 3
- Fluorobenzoate degradation: 2, 1
- Toluene degradation: 2, 1
- Sphingolipid metabolism: 1, 3
- Steroid hormone biosynthesis: 1, 3
- Caprolactam degradation: 1, 3
- glycerol degradation V: 1, 5
- Biosynthesis of ansamycins: 1, 2
- Biosynthesis of unsaturated fatty acids: 1, 3
- Glycosphingolipid biosynthesis - ganglio series: 1, 1
- Metabolism of xenobiotics by cytochrome P450: 1, 2
- Retinol metabolism: 1, 2
- Kdo transfer to lipid IVA III (Chlamydia): 1, 3
- citrate lyase activation: 1, 3
- Ether lipid metabolism: 1, 1
- Benzoate degradation: 1, 2
- N-Glycan biosynthesis: 1, 2
- beta-Alanine metabolism: 1, 1
- superpathway of (Kdo)2-lipid A biosynthesis: 1, 1
- enterobacterial common antigen biosynthesis: 1, 1
- superpathway of seleno-compound metabolism: 1, 1
- S-methyl-5'-thioadenosine degradation III: 1, 1
- C5-Branched dibasic acid metabolism: 1, 2
- cyanate degradation: 1, 2
- iron reduction and absorption: 1, 0
- type IV lipoteichoic acid biosynthesis (S. pneumoniae): 1, 0
- L-lysine biosynthesis I: 1, 0
- L-proline biosynthesis II (from arginine): 1, 0
- nitrogen fixation I (ferredoxin): 1, 0

Biomass reaction Biomass Reaction: 0.4 Protein biosynthesis + 0.15 RNA transcription + 0.05 DNA replication + 0.05 Lipid + 0.2 Cofactor Pool + 20 H2O + 20 ATP => Biomass + 20 ADP + 20 Phosphate